One subsystem of Staphylococcus_aureus_subsp._aureus_N315_SEED_model (yw595/SEED), a genome-scale metabolic model of Staphylococcus aureus subsp. aureus N315: 9 reactions and 8 genes.
The model file names no subsystems; reactions are grouped by the subsystem or pathway that their identifiers have in BiGG, VMH, KEGG or MetaCyc, so a group may be only a fragment of its pathway.

1. (R)-Mevalonate:NADP+ oxidoreductase (CoA acylating), EC 1.1.1.34
   2 NADPH + 2 H+ + HMG-CoA => 2 NADP + CoA + Mevalonic acid  (cytosol)
   Genes: peg.2418

2. ATP:(R)-mevalonate 5-phosphotransferase, EC 2.7.1.36
   ATP + Mevalonic acid <=> ADP + 5-phosphomevalonate  (cytosol)
   Genes: peg.562

3. ATP:(R)-5-phosphomevalonate phosphotransferase, EC 2.7.4.2
   ATP + 5-phosphomevalonate <=> ADP + 5-diphosphomevalonate  (cytosol)
   Genes: peg.564

4. ATP:(R)-5-diphosphomevalonate carboxy-lyase (dehydrating), EC 4.1.1.33
   ATP + 5-diphosphomevalonate => ADP + Phosphate + CO2 + Isopentenyldiphosphate  (cytosol)
   Genes: peg.563

5. Dimethylallyl-diphosphate:isopentenyl-diphosphate, EC 2.5.1.10
   Isopentenyldiphosphate + DMAPP => PPi + Geranyldiphosphate  (cytosol)
   Genes: peg.1397

6. Geranyl-diphosphate:isopentenyl-diphosphate geranyltrans-transferase, EC 2.5.1.10
   Isopentenyldiphosphate + Geranyldiphosphate => PPi + Farnesyldiphosphate  (cytosol)
   Genes: peg.1397

7. Isopentenyl-diphosphate delta3-delta2-isomerase, EC 5.3.3.2
   Isopentenyldiphosphate <=> DMAPP  (cytosol)
   Genes: peg.2221

8. CTP: 2-C-Methyl-D-erythritol 4-phosphate cytidylyltransferase, EC 2.7.7.60
   CTP + 2-C-methyl-D-erythritol4-phosphate <=> PPi + 4--cytidine5-diphospho-2-C-methyl-D-erythritol  (cytosol)
   Genes: peg.248orpeg.252

9. ATP: 4-(Cytidine 5'-diphospho)-2-C-methyl-D-erythritol, EC 2.7.1.148
   ATP + 4--cytidine5-diphospho-2-C-methyl-D-erythritol <=> ADP + 2-phospho-4--cytidine5-diphospho-2-C-methyl-D-erythritol  (cytosol)
   Genes: peg.466

Genes: peg.466, peg.1397, peg.563, peg.2418, peg.2221, peg.248orpeg.252, peg.562, peg.564

Subsystem: Terpenoid backbone biosynthesis